One subsystem of 1224745.3 (emmamglass/PATHGENN), a genome-scale metabolic model of Clostridioides difficile BJ08: 3 reactions and 6 genes.
The model file names no subsystems; reactions are grouped by the subsystem or pathway that their identifiers have in BiGG, VMH, KEGG or MetaCyc, so a group may be only a fragment of its pathway.
Identifiers like lrs:PX52LOC_04805 are KEGG genes, often of other species, which seem to stand in for this genome's matching genes.

reaction | equation | compartment | EC | gene rule | PMID
NIT2 (NITRILASE 2) | PACT + NH3 -> Benzyl cyanide + 2 H2O + H+ | cytosol | 3.5.5.1 | lrs:PX52LOC_04805 or cdf:CD630_28420 | -
Acrylamidase | Acrylamide + H2O -> Acrylate + NH3 | cytosol | 3.5.1.4 | fbt:D770_25305 or lagg:B0E33_10030 or vei:Veis_0353 | -
2-Hydroxy-6-oxoocta-2,4,7-trienoate formylhydrolase | 2-Hydroxy-6-oxoocta-2,4,7-trienoate + H2O -> Oxopent-4-enoate + H+ + Acrylate | cytosol | 3.7.1.9 | pnp:IJ22_48610 | -

Subsystem: Styrene degradation